One subsystem of Ochrobactrum_A_rhizosphaerae_MAG_01__testmultiplegenomes.RAST.fbamodel (TheMEMOLab/SalmonMicrobialGenomeAtlas_SMGA), a genome-scale metabolic model of an organism or community that the file does not name: 22 reactions and 30 genes.
The model file names no subsystems; reactions are grouped by the subsystem or pathway that their identifiers have in BiGG, VMH, KEGG or MetaCyc, so a group may be only a fragment of its pathway.

- H2O + 6-phospho-D-glucono-1-5-lactone -> H+ + 6-Phospho-D-gluconate in the cytosol_0. 6-Phospho-D-glucono-1,5-lactone lactonohydrolase (EC 3.1.1.31), encoded by Ochrobactrum_A_rhizosphaerae_MAG_01__testmultiplegenomes.RAST.CDS.2206 or Ochrobactrum_A_rhizosphaerae_MAG_01__testmultiplegenomes.RAST.CDS.1274.
- 6-Phospho-D-gluconate -> H2O + 2-Keto-3-deoxy-6-phosphogluconate in the cytosol_0. 6 Phospho D gluconate hydro lyase2 dehydro 3 deoxy 6 phospho D gluconate forming (EC 4.2.1.12), encoded by Ochrobactrum_A_rhizosphaerae_MAG_01__testmultiplegenomes.RAST.CDS.2205.
- 2-Keto-3-deoxy-6-phosphogluconate -> Pyruvate + Glyceraldehyde3-phosphate in the cytosol_0. 2 dehydro 3 deoxy D gluconate 6 phosphate D glyceraldehyde 3 phosphate lyase (EC 4.1.2.-, 4.1.2.14), encoded by Ochrobactrum_A_rhizosphaerae_MAG_01__testmultiplegenomes.RAST.CDS.3637 or Ochrobactrum_A_rhizosphaerae_MAG_01__testmultiplegenomes.RAST.CDS.3458.
- Glyceraldehyde3-phosphate + Sedoheptulose7-phosphate <-> D-fructose-6-phosphate + D-Erythrose4-phosphate in the cytosol_0. sedoheptulose 7 phosphate D glyceraldehyde 3 phosphate glyceronetransferase (EC 2.2.1.2), encoded by Ochrobactrum_A_rhizosphaerae_MAG_01__testmultiplegenomes.RAST.CDS.2416.
- Glyceraldehyde3-phosphate + Sedoheptulose7-phosphate <-> ribose-5-phosphate + D-Xylulose5-phosphate in the cytosol_0. Sedoheptulose 7 phosphate D glyceraldehyde 3 phosphate glycolaldehyde transferase (EC 2.2.1.1), encoded by Ochrobactrum_A_rhizosphaerae_MAG_01__testmultiplegenomes.RAST.CDS.717 or Ochrobactrum_A_rhizosphaerae_MAG_01__testmultiplegenomes.RAST.CDS.163.
- ribose-5-phosphate <-> D-Ribulose5-phosphate in the cytosol_0. D ribose 5 phosphate aldose ketose isomerase (EC 5.3.1.6), encoded by Ochrobactrum_A_rhizosphaerae_MAG_01__testmultiplegenomes.RAST.CDS.2654.
- D-Ribulose5-phosphate <-> D-Xylulose5-phosphate in the cytosol_0. D-Ribulose-5-phosphate 3-epimerase (EC 5.1.3.1), encoded by Ochrobactrum_A_rhizosphaerae_MAG_01__testmultiplegenomes.RAST.CDS.3352 or Ochrobactrum_A_rhizosphaerae_MAG_01__testmultiplegenomes.RAST.CDS.3113.
- ATP + ribose-5-phosphate <-> AMP + H+ + PRPP in the cytosol_0. ATP D ribose 5 phosphate diphosphotransferase (EC 2.7.6.1), encoded by Ochrobactrum_A_rhizosphaerae_MAG_01__testmultiplegenomes.RAST.CDS.1287.
- deoxyribose-5-phosphate <-> Acetaldehyde + Glyceraldehyde3-phosphate in the cytosol_0. 2 deoxy D ribose 5 phosphate acetaldehyde lyase D glyceraldehyde 3 phosphate forming (EC 4.1.2.4), encoded by Ochrobactrum_A_rhizosphaerae_MAG_01__testmultiplegenomes.RAST.CDS.680.
- NADP + 6-Phospho-D-gluconate -> NADPH + CO2 + D-Ribulose5-phosphate in the cytosol_0. 6-Phospho-D-gluconate:NADP+ 2-oxidoreductase (decarboxylating) (EC 1.1.1.351, 1.1.1.44), encoded by Ochrobactrum_A_rhizosphaerae_MAG_01__testmultiplegenomes.RAST.CDS.3434 or Ochrobactrum_A_rhizosphaerae_MAG_01__testmultiplegenomes.RAST.CDS.3434.
- 6-Phospho-D-gluconate -> H2O + 2-Dehydro-3-deoxy-D-galactonate 6-phosphate in the cytosol_0. 6-Phospho-D-gluconate hydro-lyase(2-dehydro-3-deoxy-6-phospho-D-gluconate-forming) (EC 4.2.1.12), encoded by Ochrobactrum_A_rhizosphaerae_MAG_01__testmultiplegenomes.RAST.CDS.2205.
- NAD + beta-D-Glucose <-> NADH + H+ + Gluconolactone in the cytosol_0. beta-D-Glucose:NAD+ 1-oxoreductase (EC 1.1.1.118, 1.1.1.47), encoded by Ochrobactrum_A_rhizosphaerae_MAG_01__testmultiplegenomes.RAST.CDS.911.
- NADP + beta-D-Glucose <-> NADPH + H+ + Gluconolactone in the cytosol_0. beta-D-Glucose:NADP+ 1-oxoreductase (EC 1.1.1.119, 1.1.1.47), encoded by Ochrobactrum_A_rhizosphaerae_MAG_01__testmultiplegenomes.RAST.CDS.911.
- H2O + Gluconolactone -> H+ + GLCN in the cytosol_0. D-Glucono-1,5-lactone lactonohydrolase (EC 3.1.1.17), encoded by Ochrobactrum_A_rhizosphaerae_MAG_01__testmultiplegenomes.RAST.CDS.895 or Ochrobactrum_A_rhizosphaerae_MAG_01__testmultiplegenomes.RAST.CDS.3550 or Ochrobactrum_A_rhizosphaerae_MAG_01__testmultiplegenomes.RAST.CDS.2085.
- GLCN -> H2O + 2-keto-3-deoxygluconate in the cytosol_0. D gluconate hydro lyase 2 dehydro 3 deoxy D gluconate forming (EC 4.2.1.140, 4.2.1.39), encoded by Ochrobactrum_A_rhizosphaerae_MAG_01__testmultiplegenomes.RAST.CDS.894.
- ATP + 2-keto-3-deoxygluconate -> ADP + H+ + 2-Keto-3-deoxy-6-phosphogluconate in the cytosol_0. ATP:2-dehydro-3-deoxy-D-gluconate 6-phosphotransferase (EC 2.7.1.178, 2.7.1.45), encoded by Ochrobactrum_A_rhizosphaerae_MAG_01__testmultiplegenomes.RAST.CDS.3389.
- ATP + GLCN -> ADP + H+ + 6-Phospho-D-gluconate in the cytosol_0. ATP:D-Gluconate 6-phosphotransferase (EC 2.7.1.12), encoded by Ochrobactrum_A_rhizosphaerae_MAG_01__testmultiplegenomes.RAST.CDS.1865.
- FAD + H+ + GLCN <-> 2-Dehydro-D-gluconate + FADH2 in the cytosol_0. D-Gluconate:(acceptor) 2-oxidoreductase (EC 1.1.99.3), encoded by Ochrobactrum_A_rhizosphaerae_MAG_01__testmultiplegenomes.RAST.CDS.1571 or Ochrobactrum_A_rhizosphaerae_MAG_01__testmultiplegenomes.RAST.CDS.1570 or Ochrobactrum_A_rhizosphaerae_MAG_01__testmultiplegenomes.RAST.CDS.1572.
- ATP + D-Ribose -> ADP + H+ + ribose-5-phosphate in the cytosol_0. ATP:D-ribose 5-phosphotransferase (EC 2.7.1.15), encoded by Ochrobactrum_A_rhizosphaerae_MAG_01__testmultiplegenomes.RAST.CDS.2689 or Ochrobactrum_A_rhizosphaerae_MAG_01__testmultiplegenomes.RAST.CDS.2132 or Ochrobactrum_A_rhizosphaerae_MAG_01__testmultiplegenomes.RAST.CDS.681 or Ochrobactrum_A_rhizosphaerae_MAG_01__testmultiplegenomes.RAST.CDS.2949.
- ATP + Glycerate -> ADP + H+ + 2-Phospho-D-glycerate in the cytosol_0. ATP R glycerate 2 phosphotransferase (EC 2.7.1.-, 2.7.1.165, 2.7.1.31), encoded by Ochrobactrum_A_rhizosphaerae_MAG_01__testmultiplegenomes.RAST.CDS.2851.
- ATP + Ribose 1,5-bisphosphate -> ADP + H+ + PRPP in the cytosol_0. ATP:ribose-1,5-bisphosphate phosphotransferase (EC 2.7.4.23), encoded by Ochrobactrum_A_rhizosphaerae_MAG_01__testmultiplegenomes.RAST.CDS.4009.
- ADP + H+ + deoxyribose-5-phosphate <-> ATP + Thyminose in the cytosol_0. Deoxyribokinase (EC 2.7.1.15), encoded by Ochrobactrum_A_rhizosphaerae_MAG_01__testmultiplegenomes.RAST.CDS.2689 or Ochrobactrum_A_rhizosphaerae_MAG_01__testmultiplegenomes.RAST.CDS.2132 or Ochrobactrum_A_rhizosphaerae_MAG_01__testmultiplegenomes.RAST.CDS.2949 or Ochrobactrum_A_rhizosphaerae_MAG_01__testmultiplegenomes.RAST.CDS.681.

Subsystem: Pentose phosphate pathway